ModelinRefCondition_sqdg180_c (bgoli/cbmpy-dev): Ubiquinone and other pterpenoids biosynthesis
Organism: an organism or community that the file does not name
7 reactions.
The model file names no subsystems; reactions are grouped by the subsystem or pathway that their identifiers have in BiGG, VMH, KEGG or MetaCyc, so a group may be only a fragment of its pathway.

1. 1,4-dihydroxy-2-naphthoate phytyltransferase (DHNAPHT)
   2 Oxidized ferredoxin + Phytyl diphosphate + 1,4-Dihydroxy-2-naphthoate → H+ + CO2 + Diphosphate + 2 Reduced ferredoxin + Demethylphylloquinone  (cytosol)

2. homogenitisate phytyltransferase (HGPHT), EC 2.5.1.115
   H+ + Homogentisate + Phytyl diphosphate → CO2 + Diphosphate + 2-Methyl-6-phytylquinol  (cytosol)

3. tocopherol cyclase (d) (TOCOPHS2), EC 5.5.1.24
   2-Methyl-6-phytylquinol → delta-Tocopherol  (cytosol)

4. tocopherol O-methyltransferase(2) (TOCOPHOM2), EC 2.1.1.95
   S-Adenosyl-L-methionine + delta-Tocopherol ⇌ H+ + S-Adenosyl-L-homocysteine + beta-Tocopherol  (cytosol)

5. 2-methyl-6-phytylbenzoquinone methyltransferase (MPBQ), EC 2.1.1.295
   S-Adenosyl-L-methionine + 2-Methyl-6-phytylquinol ⇌ H+ + S-Adenosyl-L-homocysteine + 2,3-Dimethyl-5-phytylquinol  (cytosol)

6. tocopherol cyclase (g) (TOCOPHS1), EC 5.5.1.24
   2,3-Dimethyl-5-phytylquinol ⇌ gamma-Tocopherol  (cytosol)

7. tocopherol O-methyltransferase (TOCOPHOM1), EC 2.1.1.95
   S-Adenosyl-L-methionine + gamma-Tocopherol ⇌ H+ + S-Adenosyl-L-homocysteine + alpha-Tocopherol  (cytosol)